Cardiolipin Biosynthesis CL(12:0/i-14:0/i-16:0/17:0) (SMP0193784)

Organism: Homo sapiens
Category: Metabolite Pathway / Metabolic

Summary
Cardiolipin (CL) is an important component of the inner mitochondrial membrane where it constitutes about 20% of the total lipid composition. It is essential for the optimal function of numerous enzymes that are involved in mitochondrial energy metabolism (Wikipedia). Cardiolipin biosynthesis occurs mainly in the mitochondria, but there also exists an alternative synthesis route for CDP-diacylglycerol that takes place in the endoplasmic reticulum. This second route may supplement this pathway. All membrane-localized enzymes are coloured dark green in the image. First, dihydroxyacetone phosphate (or glycerone phosphate) from glycolysis is used by the cytosolic enzyme glycerol-3-phosphate dehydrogenase [NAD(+)] to synthesize sn-glycerol 3-phosphate. Second, the mitochondrial outer membrane enzyme glycerol-3-phosphate acyltransferase esterifies an acyl-group to the sn-1 position of sn-glycerol 3-phosphate to form 1-acyl-sn-glycerol 3-phosphate (lysophosphatidic acid or LPA). Third, the enzyme 1-acyl-sn-glycerol-3-phosphate acyltransferase converts LPA into phosphatidic acid (PA or 1,2-diacyl-sn-glycerol 3-phosphate) by esterifying an acyl-group to the sn-2 position of the glycerol backbone. PA is then transferred to the inner mitochondrial membrane to continue cardiolipin synthesis. Fourth, magnesium-dependent phosphatidate cytidylyltransferase catalyzes the conversion of PA into CDP-diacylglycerol. Fifth, CDP-diacylglycerol--glycerol-3-phosphate 3-phosphatidyltransferase synthesizes phosphatidylglycerophosphate (PGP). Sixth, phosphatidylglycerophosphatase and protein-tyrosine phosphatase dephosphorylates PGP to form phosphatidylglycerol (PG). Last, cardiolipin synthase catalyzes the synthesis of cardiolipin by transferring a phosphatidyl group from a second CDP-diacylglycerol to PG. It requires a divalent metal cation cofactor.

Reactions among these elements
1. Dihydroxyacetone phosphate + NADH => Glycerol 3-phosphate + NAD; catalysed by Glycerol-3-phosphate dehydrogenase [NAD(+)], cytoplasmic (GPD1)
2. Lauroyl-CoA + Glycerol 3-phosphate => Coenzyme A + LysoPA(12:0/0:0); catalysed by Glycerol-3-phosphate acyltransferase (GPAM), glycerol-3-phosphate acyltransferase

Proteins
Glycerol-3-phosphate dehydrogenase [NAD(+)], cytoplasmic (GPD1, P21695); 1-Acyl-sn-glycerol-3-phosphate acyltransferase epsilon (AGPAT5, Q9NUQ2); Phosphatidate cytidylyltransferase 2 (CDS2, O95674); CDP-diacylglycerol--glycerol-3-phosphate 3-phosphatidyltransferase, mitochondrial (PGS1, Q32NB8); Phosphatidylglycerophosphatase and protein-tyrosine phosphatase 1 (PTPMT1, Q8WUK0); Cardiolipin synthase (CRLS1, Q9UJA2); Glycerol-3-phosphate acyltransferase

Genes in the diagram
GPAM

Metabolites
Coenzyme A; Cytidine monophosphate; Cytidine triphosphate; Dihydroxyacetone phosphate; Glycerol 3-phosphate; Hydrogen Ion; Isotetradecanoyl-CoA; Lauroyl-CoA; LysoPA(12:0/0:0); NAD; NADH; PG(16:0/16:0); Phosphate; Pyrophosphate; Water

References
PMID 16678169, PMID 21173190, PMID 22409430, PMID 16460752, PMID 24549054, PMID 7772607, PMID 14702039, PMID 17974005